Model Exported from COBRA Toolbox (chan-csu/Reinforcement_Learning_Modeling): Histidine Metabolism
Organism: Escherichia coli str. K-12 substr. MG1655
10 reactions and 9 genes.

reaction | equation | compartment | EC | gene rule | PMID
Phosphoribosylpyrophosphate synthetase | ATP + Alpha-D-Ribose 5-phosphate <=> AMP + H+ + 5-Phospho-alpha-D-ribose 1-diphosphate | cytoplasm | 2.7.6.1 | prs | -
ATP phosphoribosyltransferase | ATP + 5-Phospho-alpha-D-ribose 1-diphosphate => Diphosphate + 1-(5-Phosphoribosyl)-ATP | cytoplasm | 2.4.2.17 | hisG | -
Phosphoribosyl-ATP pyrophosphatase | H2O + 1-(5-Phosphoribosyl)-ATP => H+ + Diphosphate + 1-(5-Phosphoribosyl)-AMP | cytoplasm | 3.6.1.31 | hisI | -
Phosphoribosyl-AMP cyclohydrolase | H2O + 1-(5-Phosphoribosyl)-AMP => 1-(5-Phosphoribosyl)-5-[(5-phosphoribosylamino)methylideneamino]imidazole-4-carboxamide | cytoplasm | 3.5.4.19 | hisI | -
1-(5-phosphoribosyl)-5-[(5-phosphoribosylamino)methylideneamino)imidazole-4-carboxamide isomerase | 1-(5-Phosphoribosyl)-5-[(5-phosphoribosylamino)methylideneamino]imidazole-4-carboxamide <=> 5-[(5-phospho-1-deoxyribulos-1-ylamino)methylideneamino]-1-(5-phosphoribosyl)imidazole-4-carboxamide | cytoplasm | 5.3.1.16 | hisA | -
Imidazole-glycerol-3-phosphate synthase | L-Glutamine + 5-[(5-phospho-1-deoxyribulos-1-ylamino)methylideneamino]-1-(5-phosphoribosyl)imidazole-4-carboxamide => 5-Amino-1-(5-Phospho-D-ribosyl)imidazole-4-carboxamide + L-Glutamate + D-erythro-1-(Imidazol-4-yl)glycerol 3-phosphate + H+ | cytoplasm | 2.4.2.-, 4.1.3.-, 4.3.2. | hisH and hisF | -
Imidazoleglycerol-phosphate dehydratase | D-erythro-1-(Imidazol-4-yl)glycerol 3-phosphate => H2O + 3-(Imidazol-4-yl)-2-oxopropyl phosphate | cytoplasm | 4.2.1.19 | hisB | -
Histidinol-phosphate transaminase | L-Glutamate + 3-(Imidazol-4-yl)-2-oxopropyl phosphate => 2-Oxoglutarate + L-Histidinol phosphate | cytoplasm | 2.6.1.9 | hisC | -
Histidinol-phosphatase | H2O + L-Histidinol phosphate => L-Histidinol + Phosphate | cytoplasm | 3.1.3.15 | hisB | -
Histidinol dehydrogenase | H2O + L-Histidinol + 2 NAD+ => 3 H+ + L-Histidine + 2 NADH | cytoplasm | 1.1.1.23 | hisD | -

Genes: hisG, hisD, hisB, hisC, hisH, hisF, hisI, hisA, prs